One subsystem of AGORA2 Streptococcus agalactiae LMG 15085, a genome-scale metabolic model of Streptococcus agalactiae LMG 15085, version 2.01: 17 reactions and 23 genes.

1. Hexosaminidase, EC 3.2.1.52
   N,N-diacetylchitobiose + H2O <-> 2 N-acetyl-D-glucosamine  (cytosol)
   Genes: SAG0084_RS114780 or SAG0084_RS112475

2. N-Acetylglucosamine Kinase, EC 2.7.1.59
   N-acetyl-D-glucosamine + ATP -> N-acetyl-D-glucosamine 6-phosphate(2-) + ADP + H+  (cytosol)

3. N-Acetylglucosamine-6-Phosphate Deacetylase, EC 3.5.1.25
   N-acetyl-D-glucosamine 6-phosphate(2-) + H2O -> Acetate + D-Glucosamine 6-phosphate  (cytosol)
   Genes: WP_000170466.1 or SAG0084_RS118355

4. Glucosamine-6-Phosphate Deaminase, EC 3.5.99.6
   D-Glucosamine 6-phosphate + H2O -> D-Fructose 6-phosphate + Ammonium  (cytosol)
   Genes: WP_001263964.1 or SAG0084_RS119435

5. Glutamine-Fructose-6-Phosphate Transaminase, EC 2.6.1.16
   D-Fructose 6-phosphate + L-glutamine -> D-Glucosamine 6-phosphate + L-glutamate  (cytosol)
   Genes: 1154819.3.1710.peg

6. N-acetylmannosamine 6-phosphate epimerase, EC 5.1.3.9
   N-acetyl-D-mannosamine 6-phosphate(2-) <-> N-acetyl-D-glucosamine 6-phosphate(2-)  (cytosol)
   Genes: WP_001120331.1 or SAG0084_RS118010

7. UDPglucosamine 4-epimerase
   UDP-glucosamine <-> UDP-galactosamine  (cytosol)
   Genes: SAG0084_RS111935

8. UDP-N-Acetylglucosamine Diphosphorylase, EC 2.7.7.23
   N-Acetyl-D-glucosamine 1-phosphate + H+ + UTP -> Diphosphate + UDP-N-acetyl-alpha-D-glucosamine(2-)  (cytosol)
   Genes: 1154819.3.924_5_4.peg

9. UDP-N-acetylglucosamine 2-epimerase, EC 5.1.3.14
   UDP-N-acetyl-alpha-D-glucosamine(2-) <-> UDP-N-acetyl-D-mannosamine  (cytosol)
   Genes: WP_000717640.1 or SAG0084_RS114555

10. beta-1,4-N-acetylmannosaminyltransferase, EC 2.4.1.187
   UDP-N-acetyl-D-mannosamine + Undecaprenyl diphospho N-acetyl-glucosamine <-> N-Acetyl-beta-D-mannosaminyl-1,4-N-acetyl-D- glucosaminyldiphosphoundecaprenol + H+ + UDP  (cytosol)

11. UDP-N-acetyl-D-glucosamine 2-epimerase (Hydrolysis), EC 3.2.1.183, 5.1.3.14, 5.1.3.7
   H2O + UDP-N-acetyl-alpha-D-glucosamine(2-) <-> N-acetyl-D-mannosamine + H+ + UDP  (cytosol)
   Genes: SAG0084_RS114555 or WP_000717640.1

12. N-acetylneuraminate synthase, EC 2.5.1.56, 4.1.3.19
   N-acetyl-D-mannosamine + H2O + Phosphoenolpyruvate -> N-acetylneuraminate + phosphate  (cytosol)
   Genes: SAG0084_RS114550 or WP_000262516.1

13. N-Acetylneuraminate lyase, EC 4.1.3.3
   N-acetylneuraminate -> N-acetyl-D-mannosamine + Pyruvate  (cytosol)
   Genes: (WP_000654095.1 or SAG0084_RS118040) or (WP_000654095.1 or SAG0084_RS118040)

14. N-Acetyl-D-Mannosamine Kinase, EC 2.7.1.60
   N-acetyl-D-mannosamine + ATP -> N-acetyl-D-mannosamine 6-phosphate(2-) + ADP + H+  (cytosol)
   Genes: SAG0084_RS118045

15. CMP Sialic Acid Synthase, EC 2.7.7.43
   N-acetylneuraminate + CTP -> CMP-N-acetyl-beta-neuraminate(2-) + Diphosphate  (cytosol)
   Genes: SAG0084_RS114565

16. UDP-N-Acetylglucosamine 4-Epimerase, EC 5.1.3.7
   UDP-N-acetyl-alpha-D-glucosamine(2-) <-> UDP-N-acetyl-D-galactosamine(2-)  (cytosol)
   Genes: SAG0084_RS111935

17. UDP-N-acetylglucosamine 1-carboxyvinyltransferase (EC 2.5.1.7)
   Phosphoenolpyruvate + UDP-N-acetyl-alpha-D-glucosamine(2-) <-> phosphate + UDP-N-acetyl-3-O-(1-carboxyvinyl)-D-glucosamine  (cytosol)
   Genes: SAG0084_RS119120 or WP_001226243.1 or WP_000357880.1 or SAG0084_RS119230

Subsystem: Aminosugar metabolism